A KEGG organism pathway
Organism: Limosilactobacillus fermentum CECT 5716 (Prokaryotes > Bacteria > Bacilli > Limosilactobacillus)
Genes are placed on KEGG's reference pathway by orthology. The organism may not use every step.

## Genes
* LC40_0702: NADH dehydrogenase [K03885; EC 1.6.5.9]
* LC40_0197: Cytochrome [K00425; EC 7.1.1.7]
* ubiquinol: oxidase subunit I [K00425, K00426; EC 7.1.1.7, 7.1.1.7]
* LC40_0198: Cytochrome [K00426; EC 7.1.1.7]
* LC40_0310: ATP synthase subunit alpha [K02111; EC 7.1.2.2, 7.2.2.1]
* LC40_0312: ATP synthase F1, beta subunit [K02112; EC 7.1.2.2, 7.2.2.1]
* LC40_0311: ATP synthase F1, gamma subunit [K02115]
* LC40_0595: Inorganic pyrophosphatase [K15986; EC 3.6.1.1]
* LC40_0210: Polyphosphate kinase [K00937; EC 2.7.4.1]

Name of this pathway: Oxidative phosphorylation - Limosilactobacillus fermentum CECT 5716
KEGG pathway lfr00190
Class: Metabolism > Energy metabolism
